Reactions with no subsystem in Lactobacillus jensenii (part 1 of 2)
Subsystem of Lactobacillus jensenii 27-2-CHN (Tjmoutinho/Lactobacillus), a genome-scale metabolic model of Lactobacillus jensenii. It holds 237 reactions and 166 genes.

1. isohexadecanoyl-lipoteichoic acid synthesis (n=24), linked, unsubstituted (rxn10297_c), EC 2.7.8.12
   24 CDPglycerol + Diglucosyl-1,2 diisohexadecanoylglycerol <-> 24 CMP + 24 H+ + Isohexadecanoyllipoteichoic acid (n=24), linked, unsubstituted  (cytosol)
   Genes: 575606_._3_._peg_._1480

2. isohexadecanoyl-lipoteichoic acid synthesis (n=24), unlinked, D-alanine substituted (rxn10324_c)
   24 ATP + 24 D-Alanine + Isohexadecanoyllipoteichoic acid (n=24), linked, unsubstituted -> 24 PPi + 24 AMP + 48 H+ + Isohexadecanoyllipoteichoic acid (n=24), linked, D-alanine substituted  (cytosol)
   Genes: 575606_._3_._peg_._917

3. isohexadecanoyl-lipoteichoic acid synthesis (n=24), linked, glucose substituted (rxn10306_c), EC 2.4.1.52
   24 UDP-glucose + Isohexadecanoyllipoteichoic acid (n=24), linked, unsubstituted <-> 24 UDP + Isohexadecanoyllipoteichoic acid (n=24), linked, glucose substituted  (cytosol)
   Genes: 575606_._3_._peg_._1477

4. (S,S)-Butane-2,3-diol:NAD+ oxidoreductase (rxn02632_c)
   NAD + (S,S)-2,3-Butanediol <-> NADH + H+ + (S)-Acetoin  (cytosol)
   Genes: 575606_._3_._peg_._1065

5. DNA replication (rxn13783_c)
   -> DNA replication  (cytosol)
   Genes: (575606_._3_._peg_._730 or 575606_._3_._peg_._865) and 575606_._3_._peg_._116 and 575606_._3_._peg_._117 and 575606_._3_._peg_._124 and 575606_._3_._peg_._13 and 575606_._3_._peg_._1315 and 575606_._3_._peg_._1321 and 575606_._3_._peg_._1469 and 575606_._3_._peg_._299 and 575606_._3_._peg_._320 and 575606_._3_._peg_._693 and 575606_._3_._peg_._736 and 575606_._3_._peg_._737 and 575606_._3_._peg_._744 and 575606_._3_._peg_._956 and 575606_._3_._peg_._957 and 575606_._3_._peg_._960 and 575606_._3_._peg_._961 and 575606_._3_._peg_._963

6. GramPositiveBiomass auto biomass (bio1)
   41.2914 ATP + 0.00793966 NAD + 0.00793966 NADP + 0.00793966 CoA + 0.00793966 FAD + 0.00793966 Pyridoxal phosphate + 0.00793966 S-Adenosyl-L-methionine + 0.261005 L-Glutamate + 0.00793966 Heme + 0.00793966 Mn2+ + 0.409331 Glycine + 0.00793966 Zn2+ + 0.267561 L-Alanine + 0.0424026 GTP + 0.323695 L-Lysine + 0.148326 L-Aspartate + 0.00793966 GSH + 0.00793966 Sulfate + 0.193398 L-Arginine + 0.0261242 CTP + 0.261005 L-Glutamine + 0.216753 L-Serine + 0.00793966 TPP + 0.00793966 Cu2+ + 0.113498 L-Methionine + 0.0282247 UTP + 0.00793966 Ca2+ + 0.0544956 L-Tryptophan + 0.176189 L-Phenylalanine + 41.257 H+ + 0.11104 L-Tyrosine + 0.056954 L-Cysteine + 0.00793966 Tetrahydrofolate + 0.00793966 Cl- + 0.34746 L-Leucine + 0.0177125 dATP + 0.00793966 Putrescine + 0.0819482 L-Histidine + 0.161028 L-Proline + 0.148326 L-Asparagine + 0.00793966 Co2+ + 0.307716 L-Valine + 0.186842 L-Threonine + 0.00793966 Calomide + 0.00793966 10-Formyltetrahydrofolate + 0.00793966 K+ + 0.00793966 Riboflavin + 0.00916533 dGTP + 0.00793966 Mg + 0.00793966 Spermidine + 0.270429 L-Isoleucine + 0.00793966 5-Methyltetrahydrofolate + 0.00916533 dCTP + 0.0177125 TTP + 0.00793966 Siroheme + 0.00180606 Bactoprenyl diphosphate + 0.00793966 Fe2+ + 0.00793966 fe3 + 0.00180606 tcam + 0.00793966 ACP + 0.00793966 2-Demethylmenaquinone 8 + 0.00793966 Menaquinone 8 + 0.00858713 phosphatidylethanolamine dioctadecanoyl + 0.00858713 Phosphatidylglycerol dioctadecanoyl + 0.00793966 Ubiquinone-8 + 0.00180606 Peptidoglycan polymer (n subunits) + 0.00180606 glycerol teichoic acid (n=45), linked, unsubstituted + 0.00180606 glycerol teichoic acid (n=45), linked, D-ala substituted + 0.00180606 glycerol teichoic acid (n=45), linked, glucose substituted + 0.00858713 Diisoheptadecanoylphosphatidylethanolamine + 0.00858713 Dianteisoheptadecanoylphosphatidylethanolamine + 0.00858713 Diisoheptadecanoylphosphatidylglycerol + 0.00858713 Dianteisoheptadecanoylphosphatidylglycerol + 0.00180606 Stearoyllipoteichoic acid (n=24), linked, unsubstituted + 0.00180606 Isoheptadecanoyllipoteichoic acid (n=24), linked, unsubstituted + 0.00180606 Anteisoheptadecanoyllipoteichoic acid (n=24), linked, unsubstituted + 0.00180606 Stearoyllipoteichoic acid (n=24), linked, glucose substituted + 0.00180606 Isoheptadecanoyllipoteichoic acid (n=24), linked, glucose substituted + 0.00180606 Anteisoheptadecanoyllipoteichoic acid (n=24), linked, glucose substituted + 0.00180606 Stearoyllipoteichoic acid (n=24), linked, N-acetyl-D-glucosamine + 0.00180606 Isoheptadecanoyllipoteichoic acid (n=24), linked, N-acetyl-D-glucosamine + 0.00180606 Anteisoheptadecanoyllipoteichoic acid (n=24), linked, N-acetyl-D-glucosamine + 0.00180606 Stearoyllipoteichoic acid (n=24), linked, D-alanine substituted + 0.00180606 Isoheptadecanoyllipoteichoic acid (n=24), linked, D-alanine substituted + 0.00180606 Anteisoheptadecanoyllipoteichoic acid (n=24), linked, D-alanine substituted + 0.00858713 Stearoylcardiolipin (B. subtilis) + 0.00858713 Isoheptadecanoylcardiolipin (B. subtilis) + 0.00858713 Anteisoheptadecanoylcardiolipin (B. subtilis) + Protein biosynthesis + DNA replication + RNA transcription -> 45.354 H2O + 41.257 ADP + 41.2491 Phosphate + 0.184902 PPi + 0.00793966 Dimethylbenzimidazole + 0.00793966 Cobinamide + Biomass + 0.00793966 apo-ACP + 0.00722423 Peptidoglycan polymer (n-1 subunits)  (cytosol)

7. Peptidoglycan subunit synthesis (rxn10199_c)
   Undecaprenyl-diphospho-N-acetylmuramoyl--N-acetylglucosamine-L-ala-D-glu-meso-2-6-diaminopimeloyl-D-ala-D-ala + Peptidoglycan polymer (n-1 subunits) <-> Bactoprenyl diphosphate + Peptidoglycan polymer (n subunits)  (cytosol)
   Genes: 575606_._3_._peg_._1368 or 575606_._3_._peg_._153

8. Teichoic acid (glucose substituted) export (rxn10195_c), EC 3.6.3.40
   Prenol-45n teichoic acid-glucose substituted + Peptidoglycan polymer (n-1 subunits) -> H+ + Undecaprenylphosphate + glycerol teichoic acid (n=45), linked, glucose substituted  (cytosol)

9. Teichoic acid (unsubstituted) export (rxn10194_c), EC 3.6.3.40
   Prenol-45n teichoic acid + Peptidoglycan polymer (n-1 subunits) -> H+ + Undecaprenylphosphate + glycerol teichoic acid (n=45), linked, unsubstituted  (cytosol)

10. Teichoic acid (D-alanine substituted) export (rxn10196_c), EC 3.6.3.40
   Prenol-45n teichoic acid-alanine substituted + Peptidoglycan polymer (n-1 subunits) -> H+ + Undecaprenylphosphate + glycerol teichoic acid (n=45), linked, D-ala substituted  (cytosol)

11. aminopeptidase (rxn12637_c), EC 3.4.13.18
   H2O + gly-asp-L <-> Glycine + L-Aspartate  (cytosol)
   Genes: 575606_._3_._peg_._527 or 575606_._3_._peg_._333

12. Gly-Phe aminopeptidase (rxn12846_c), EC 3.4.11.2
   H2O + Gly-Phe <-> Glycine + L-Phenylalanine  (cytosol)
   Genes: 575606_._3_._peg_._527 or 575606_._3_._peg_._333

13. aminopeptidase (rxn12641_c), EC 3.4.13.18
   H2O + L-alanylglycine <-> Glycine + L-Alanine  (cytosol)
   Genes: 575606_._3_._peg_._527 or 575606_._3_._peg_._333

14. Gly-Try aminopeptidase (rxn12847_c), EC 3.4.11.2
   H2O + Gly-Tyr <-> Glycine + L-Tyrosine  (cytosol)
   Genes: 575606_._3_._peg_._527 or 575606_._3_._peg_._333

15. aminopeptidase (rxn12646_c), EC 3.4.13.18
   H2O + Gly-Gln <-> Glycine + L-Glutamine  (cytosol)
   Genes: 575606_._3_._peg_._527 or 575606_._3_._peg_._333

16. Gly-Cys aminopeptidase (rxn12844_c), EC 3.4.11.2
   H2O + Gly-Cys <-> Glycine + L-Cysteine  (cytosol)
   Genes: 575606_._3_._peg_._527 or 575606_._3_._peg_._333

17. methionyl aminopeptidase (rxn12634_c)
   H2O + gly-glu-L <-> L-Glutamate + Glycine  (cytosol)
   Genes: 575606_._3_._peg_._527 or 575606_._3_._peg_._333

18. 10-Formyltetrahydrofolate:L-glutamate ligase (ADP-forming) (rxn01210_c), EC 6.3.2.12, 6.3.2.17
   ATP + L-Glutamate + 10-Formyltetrahydrofolate -> ADP + Phosphate + H+ + 10-Formyl-THF-L-glutamate  (cytosol)
   Genes: 575606_._3_._peg_._645 and 575606_._3_._peg_._645

19. methionyl aminopeptidase (rxn12640_c)
   H2O + ala-L-glu-L <-> L-Glutamate + L-Alanine  (cytosol)
   Genes: 575606_._3_._peg_._527 or 575606_._3_._peg_._333

20. 4-Hydroxy-L-glutamate:2-oxoglutarate aminotransferase (rxn02339_c), EC 2.6.1.23
   2-Oxoglutarate + 4-Hydroxy-L-glutamate <-> L-Glutamate + 4-Hydroxy-2-oxoglutarate  (cytosol)
   Genes: 575606_._3_._peg_._756

21. ATP:L-glutamate 1-phosphotransferase (rxn00181_c), EC 2.7.2.13
   ATP + L-Glutamate + H+ <-> ADP + L-Glutamyl 1-phosphate  (cytosol)
   Genes: 575606_._3_._peg_._447

22. methionyl aminopeptidase (rxn12644_c)
   H2O + ala-L-Thr-L <-> L-Alanine + L-Threonine  (cytosol)
   Genes: 575606_._3_._peg_._527 or 575606_._3_._peg_._333

23. aminopeptidase (rxn12639_c), EC 3.4.13.18
   H2O + Ala-Gln <-> L-Alanine + L-Glutamine  (cytosol)
   Genes: 575606_._3_._peg_._527 or 575606_._3_._peg_._333

24. aminopeptidase (rxn12633_c), EC 3.4.13.18
   H2O + ala-L-asp-L <-> L-Alanine + L-Aspartate  (cytosol)
   Genes: 575606_._3_._peg_._527 or 575606_._3_._peg_._333

25. aminopeptidase (rxn12642_c), EC 3.4.13.18
   H2O + Ala-His <-> L-Alanine + L-Histidine  (cytosol)
   Genes: 575606_._3_._peg_._527 or 575606_._3_._peg_._333

26. methionyl aminopeptidase (rxn12636_c)
   H2O + H+ + met-L-ala-L <-> L-Alanine + L-Methionine  (cytosol)
   Genes: 575606_._3_._peg_._527 or 575606_._3_._peg_._333

27. aminopeptidase (rxn12635_c), EC 3.4.13.18
   H2O + Gly-Met <-> Glycine + L-Methionine  (cytosol)
   Genes: 575606_._3_._peg_._527 or 575606_._3_._peg_._333

28. Gly-Leu aminopeptidase (rxn12845_c), EC 3.4.11.2
   H2O + Gly-Leu <-> Glycine + L-Leucine  (cytosol)
   Genes: 575606_._3_._peg_._527 or 575606_._3_._peg_._333

29. Glycodeoxycholate amidohydrolase (rxn03094_c), EC 3.5.1.24
   H2O + Glycodeoxycholate <-> Glycine + Deoxycholate  (cytosol)
   Genes: 575606_._3_._peg_._1470

30. methionyl aminopeptidase (rxn12645_c)
   H2O + gly-asn-L <-> Glycine + L-Asparagine  (cytosol)
   Genes: 575606_._3_._peg_._527 or 575606_._3_._peg_._333

31. Taurodeoxycholate amidohydrolase (rxn03095_c), EC 3.5.1.24
   H2O + Taurodeoxycholate <-> Taurine + Deoxycholate  (cytosol)
   Genes: 575606_._3_._peg_._1470

32. thiazole phosphate synthesis (rxn09310_c)
   ATP + L-Tyrosine + L-Cysteine + 1-deoxy-D-xylulose5-phosphate -> H2O + CO2 + PPi + AMP + L-Alanine + 2 H+ + 4-Methyl-5--2-phosphoethyl-thiazole + 4-Hydroxy-benzylalcohol  (cytosol)
   Genes: 575606_._3_._peg_._672

33. ATP:D-ribose-5-phosphate 1-phosphotransferase (rxn00771_c), EC 2.7.1.18
   ATP + H+ + ribose-5-phosphate <-> ADP + Ribose 1,5-bisphosphate  (cytosol)
   Genes: 575606_._3_._peg_._618

34. isohexadecanoyl-phosphatidate cytidylyltransferase (rxn10225_c), EC 2.7.7.41
   CTP + 1,2-diisohexadecanoyl-sn-glycerol 3-phosphate <-> PPi + H+ + CDP-1,2-diisohexadecanoylglycerol  (cytosol)
   Genes: 575606_._3_._peg_._263

35. isohexadecanoyl-CDPdiacylglycerol:sn-glycerol-3-phosphate 3-phosphatidyltransferase (rxn10264_c), EC 2.7.8.5
   Glycerol-3-phosphate + CDP-1,2-diisohexadecanoylglycerol <-> CMP + Diisohexadecanoylphosphatidylglycerophosphate  (cytosol)
   Genes: 575606_._3_._peg_._479

36. rxn03463 (rxn03463_c), EC 2.4.99.8
   CMP-N-acetylneuraminate + GT1a <-> CMP + H+ + GQ1  (cytosol)
   Genes: 575606_._3_._peg_._326

37. ATP:nucleoside-phosphate phosphotransferase (rxn05814_c), EC 2.7.4.4
   ATP + Nucleoside phosphate <-> ADP + NDP  (cytosol)
   Genes: 575606_._3_._peg_._322

38. CDP-diacylglycerol synthetase (n-C14:1) (rxn08308_c), EC 2.7.7.41
   CTP + 1,2-ditetradec-7-enoyl-sn-glycerol 3-phosphate <-> PPi + H+ + CDP-1,2-ditetradec-7-enoylglycerol  (cytosol)
   Genes: 575606_._3_._peg_._263

39. Phosphatidylglycerol synthase (n-C14:1) (rxn09110_c), EC 2.7.8.5
   Glycerol-3-phosphate + CDP-1,2-ditetradec-7-enoylglycerol <-> CMP + Phosphatidylglycerophosphate ditetradec-7-enoyl  (cytosol)
   Genes: 575606_._3_._peg_._479

40. Glycerophosphodiester phosphodiesterase (Glycerophosphoglycerol) (rxn08669_c), EC 3.1.4.46
   H2O + Glycerophosphoglycerol <-> H+ + Glycerol-3-phosphate + Glycerol  (cytosol)
   Genes: 575606_._3_._peg_._1413

41. isopentadecanoyl-CDPdiacylglycerol:sn-glycerol-3-phosphate 3-phosphatidyltransferase (rxn10262_c), EC 2.7.8.5
   Glycerol-3-phosphate + CDP-1,2-diisopentadecanoylglycerol <-> CMP + Diisopentadecanoylphosphatidylglycerophosphate  (cytosol)
   Genes: 575606_._3_._peg_._479

42. anteisopentadecanoyl-CDPdiacylglycerol:sn-glycerol-3-phosphate 3-phosphatidyltransferase (rxn10263_c), EC 2.7.8.5
   Glycerol-3-phosphate + CDP-1,2-dianteisopentadecanoylglycerol <-> CMP + Dianteisopentadecanoylphosphatidylglycerophosphate  (cytosol)
   Genes: 575606_._3_._peg_._479

43. Phosphatidylglycerol synthase (n-C16:0) (rxn09111_c), EC 2.7.8.5
   Glycerol-3-phosphate + CDP-1,2-dihexadecanoylglycerol <-> CMP + Phosphatidylglycerophosphate dihexadecanoyl  (cytosol)
   Genes: 575606_._3_._peg_._479

44. Phosphatidylglycerol synthase (n-C18:1) (rxn09114_c), EC 2.7.8.5
   Glycerol-3-phosphate + CDP-1,2-dioctadec-11-enoylglycerol <-> CMP + Phosphatidylglycerophosphate dioctadec-11-enoyl  (cytosol)
   Genes: 575606_._3_._peg_._479

45. Phosphatidylglycerol synthase (n-C18:0) (rxn09113_c), EC 2.7.8.5
   Glycerol-3-phosphate + CDP-1,2-dioctadecanoylglycerol <-> CMP + Phosphatidylglycerophosphate dioctadecanoyl  (cytosol)
   Genes: 575606_._3_._peg_._479

46. anteisoheptadecanoyl-CDPdiacylglycerol:sn-glycerol-3-phosphate 3-phosphatidyltransferase (rxn10260_c), EC 2.7.8.5
   Glycerol-3-phosphate + CDP-1,2-dianteisoheptadecanoylglycerol <-> CMP + Dianteisoheptadecanoylphosphatidylglycerophosphate  (cytosol)
   Genes: 575606_._3_._peg_._479

47. anteisoheptadecanoyl-Phosphatidylglycerophosphate phosphohydrolase (rxn10266_c), EC 3.1.3.27
   H2O + Dianteisoheptadecanoylphosphatidylglycerophosphate -> Phosphate + H+ + Dianteisoheptadecanoylphosphatidylglycerol  (cytosol)

48. anteisoheptadecanoyl-cardiolipin synthase (rxn10338_c)
   2 Dianteisoheptadecanoylphosphatidylglycerol -> Glycerol + Anteisoheptadecanoylcardiolipin (B. subtilis)  (cytosol)

49. Phosphatidylglycerol synthase (n-C14:0) (rxn09109_c), EC 2.7.8.5
   Glycerol-3-phosphate + CDP-1,2-ditetradecanoylglycerol <-> CMP + Phosphatidylglycerophosphate ditetradecanoyl  (cytosol)
   Genes: 575606_._3_._peg_._479

50. isoheptadecanoyl-CDPdiacylglycerol:sn-glycerol-3-phosphate 3-phosphatidyltransferase (rxn10259_c), EC 2.7.8.5
   Glycerol-3-phosphate + CDP-1,2-diisoheptadecanoylglycerol <-> CMP + Diisoheptadecanoylphosphatidylglycerophosphate  (cytosol)
   Genes: 575606_._3_._peg_._479

51. isoheptadecanoyl-Phosphatidylglycerophosphate phosphohydrolase (rxn10265_c), EC 3.1.3.27
   H2O + Diisoheptadecanoylphosphatidylglycerophosphate -> Phosphate + H+ + Diisoheptadecanoylphosphatidylglycerol  (cytosol)

52. isoheptadecanoyl-cardiolipin synthase (rxn10337_c)
   2 Diisoheptadecanoylphosphatidylglycerol -> Glycerol + Isoheptadecanoylcardiolipin (B. subtilis)  (cytosol)

53. isotetradecanoyl-CDPdiacylglycerol:sn-glycerol-3-phosphate 3-phosphatidyltransferase (rxn10261_c), EC 2.7.8.5
   Glycerol-3-phosphate + CDP-1,2-diisotetradecanoylglycerol <-> CMP + Diisotetradecanoylphosphatidylglycerophosphate  (cytosol)
   Genes: 575606_._3_._peg_._479

54. Phosphatidylglycerol synthase (n-C12:0) (rxn09108_c), EC 2.7.8.5
   Glycerol-3-phosphate + CDP-1,2-didodecanoylglycerol <-> CMP + Phosphatidylglycerophosphate didodecanoyl  (cytosol)
   Genes: 575606_._3_._peg_._479

55. Phosphatidylglycerol synthase (n-C16:1) (rxn09112_c), EC 2.7.8.5
   Glycerol-3-phosphate + CDP-1,2-dihexadec-9-enoylglycerol <-> CMP + Phosphatidylglycerophosphate dihexadec-9-enoyl  (cytosol)
   Genes: 575606_._3_._peg_._479

56. Lysophospholipase L2 (2-acylglycerophosphotidate, n-C18:0) (rxn08822_c), EC 3.1.1.5
   2 H+ + Glycerol-3-phosphate + ocdca -> H2O + 2-octadecanoyl-sn-glycerol 3-phosphate  (cytosol)

57. Phospholipase A1 (phosphatidate, n-C18:0) (periplasm) (rxn09128_c), EC 3.1.1.32
   H+ + ocdca + 2-octadecanoyl-sn-glycerol 3-phosphate -> H2O + 1,2-dioctadecanoyl-sn-glycerol 3-phosphate  (cytosol)

58. CDP-diacylglycerol synthetase (n-C18:0) (rxn08311_c), EC 2.7.7.41
   CTP + 1,2-dioctadecanoyl-sn-glycerol 3-phosphate <-> PPi + H+ + CDP-1,2-dioctadecanoylglycerol  (cytosol)
   Genes: 575606_._3_._peg_._263

59. diacylglycerol kinase (n-C18:0) (rxn08299_c), EC 2.7.1.107
   ADP + 1,2-dioctadecanoyl-sn-glycerol 3-phosphate -> ATP + 1,2-Diacyl-sn-glycerol dioctadecanoyl  (cytosol)

60. stearoyl-UDP-glucosyltransferase (monoglucosyl) (rxn10282_c)
   UDP-glucose + 1,2-Diacyl-sn-glycerol dioctadecanoyl -> UDP + Monoglucosyl-1,2 distearoylglycerol  (cytosol)

61. stearoyl-UDP-glucosyltransferase (diglucosyl) (rxn10273_c)
   UDP-glucose + Monoglucosyl-1,2 distearoylglycerol -> UDP + Diglucosyl-1,2 distearoylglycerol  (cytosol)

62. stearoyl-lipoteichoic acid synthesis (n=24), linked, unsubstituted (rxn10291_c), EC 2.7.8.12
   24 CDPglycerol + Diglucosyl-1,2 distearoylglycerol <-> 24 CMP + 24 H+ + Stearoyllipoteichoic acid (n=24), linked, unsubstituted  (cytosol)
   Genes: 575606_._3_._peg_._1480

63. stearoyl-lipoteichoic acid synthesis (n=24), linked, glucose substituted (rxn10300_c), EC 2.4.1.52
   24 UDP-glucose + Stearoyllipoteichoic acid (n=24), linked, unsubstituted <-> 24 UDP + Stearoyllipoteichoic acid (n=24), linked, glucose substituted  (cytosol)
   Genes: 575606_._3_._peg_._1477

64. stearoyl-lipoteichoic acid synthesis (n=24), unlinked, D-alanine substituted (rxn10318_c)
   24 ATP + 24 D-Alanine + Stearoyllipoteichoic acid (n=24), linked, unsubstituted -> 24 PPi + 24 AMP + 48 H+ + Stearoyllipoteichoic acid (n=24), linked, D-alanine substituted  (cytosol)
   Genes: 575606_._3_._peg_._917

65. stearoyl-lipoteichoic acid synthesis (n=24), linked, N-acetylglucosamine substituted (rxn10309_c), EC 2.7.8.-
   24 UDP-N-acetylglucosamine + Stearoyllipoteichoic acid (n=24), linked, unsubstituted -> 24 UDP + Stearoyllipoteichoic acid (n=24), linked, N-acetyl-D-glucosamine  (cytosol)

66. isoheptadecanoyl-glycerol-3-phosphate O-acyltransferase (rxn10205_c), EC 2.3.1.15
   Glycerol-3-phosphate + fa11coa -> CoA + 1-isoheptadecanoyl-sn-glycerol 3-phosphate  (cytosol)

67. isoheptadecanoyl-1-acylglycerol-3-phosphate O-acyltransferase (rxn10214_c), EC 2.3.1.51
   fa11coa + 1-isoheptadecanoyl-sn-glycerol 3-phosphate -> CoA + H+ + 1,2-diisoheptadecanoyl-sn-glycerol 3-phosphate  (cytosol)

68. isoheptadecanoyl-phosphatidate cytidylyltransferase (rxn10220_c), EC 2.7.7.41
   CTP + 1,2-diisoheptadecanoyl-sn-glycerol 3-phosphate <-> PPi + H+ + CDP-1,2-diisoheptadecanoylglycerol  (cytosol)
   Genes: 575606_._3_._peg_._263

69. isoheptadecanoyl-CDPdiacylglycerol-serine O-phosphatidyltransferase (rxn10226_c), EC 2.7.8.8
   L-Serine + CDP-1,2-diisoheptadecanoylglycerol -> CMP + 2 H+ + Diisoheptadecanoylphosphatidylserine  (cytosol)

70. isoheptadecanoyl-phosphatidylserine decarboxylase (rxn10232_c), EC 4.1.1.65
   2 H+ + Diisoheptadecanoylphosphatidylserine -> CO2 + Diisoheptadecanoylphosphatidylethanolamine  (cytosol)

71. isoheptadecanoyl-Diacylglycerol kinase (rxn10253_c), EC 2.7.1.107
   ADP + 1,2-diisoheptadecanoyl-sn-glycerol 3-phosphate -> ATP + 1,2-Diisoheptadecanoyl-sn-glycerol  (cytosol)

72. isoheptadecanoyl-UDP-glucosyltransferase (monoglucosyl) (rxn10283_c)
   UDP-glucose + 1,2-Diisoheptadecanoyl-sn-glycerol -> UDP + Monoglucosyl-1,2 diisoheptadecanoylglycerol  (cytosol)

73. isoheptadecanoyl-UDP-glucosyltransferase (diglucosyl) (rxn10274_c)
   UDP-glucose + Monoglucosyl-1,2 diisoheptadecanoylglycerol -> UDP + Diglucosyl-1,2 diisoheptadecanoylglycerol  (cytosol)

74. isoheptadecanoyl-lipoteichoic acid synthesis (n=24), linked, unsubstituted (rxn10292_c), EC 2.7.8.12
   24 CDPglycerol + Diglucosyl-1,2 diisoheptadecanoylglycerol <-> 24 CMP + 24 H+ + Isoheptadecanoyllipoteichoic acid (n=24), linked, unsubstituted  (cytosol)
   Genes: 575606_._3_._peg_._1480

75. isoheptadecanoyl-lipoteichoic acid synthesis (n=24), linked, glucose substituted (rxn10301_c), EC 2.4.1.52
   24 UDP-glucose + Isoheptadecanoyllipoteichoic acid (n=24), linked, unsubstituted <-> 24 UDP + Isoheptadecanoyllipoteichoic acid (n=24), linked, glucose substituted  (cytosol)
   Genes: 575606_._3_._peg_._1477

76. isoheptadecanoyl-lipoteichoic acid synthesis (n=24), unlinked, D-alanine substituted (rxn10319_c)
   24 ATP + 24 D-Alanine + Isoheptadecanoyllipoteichoic acid (n=24), linked, unsubstituted -> 24 PPi + 24 AMP + 48 H+ + Isoheptadecanoyllipoteichoic acid (n=24), linked, D-alanine substituted  (cytosol)
   Genes: 575606_._3_._peg_._917

77. isoheptadecanoyl-lipoteichoic acid synthesis (n=24), linked, N-acetylglucosamine substituted (rxn10310_c), EC 2.7.8.-
   24 UDP-N-acetylglucosamine + Isoheptadecanoyllipoteichoic acid (n=24), linked, unsubstituted -> 24 UDP + Isoheptadecanoyllipoteichoic acid (n=24), linked, N-acetyl-D-glucosamine  (cytosol)

78. anteisoheptadecanoyl-glycerol-3-phosphate O-acyltransferase (rxn10206_c), EC 2.3.1.15
   Glycerol-3-phosphate + fa12coa -> CoA + 1-anteisoheptadecanoyl-sn-glycerol 3-phosphate  (cytosol)

79. anteisoheptadecanoyl-1-acylglycerol-3-phosphate O-acyltransferase (rxn10215_c), EC 2.3.1.51
   fa12coa + 1-anteisoheptadecanoyl-sn-glycerol 3-phosphate -> CoA + H+ + 1,2-dianteisoheptadecanoyl-sn-glycerol 3-phosphate  (cytosol)

80. anteisoheptadecanoyl-phosphatidate cytidylyltransferase (rxn10221_c), EC 2.7.7.41
   CTP + 1,2-dianteisoheptadecanoyl-sn-glycerol 3-phosphate <-> PPi + H+ + CDP-1,2-dianteisoheptadecanoylglycerol  (cytosol)
   Genes: 575606_._3_._peg_._263

81. anteisoheptadecanoyl-CDPdiacylglycerol-serine O-phosphatidyltransferase (rxn10227_c), EC 2.7.8.8
   L-Serine + CDP-1,2-dianteisoheptadecanoylglycerol -> CMP + 2 H+ + Dianteisoheptadecanoylphosphatidylserine  (cytosol)

82. anteisoheptadecanoyl-phosphatidylserine decarboxylase (rxn10233_c), EC 4.1.1.65
   2 H+ + Dianteisoheptadecanoylphosphatidylserine -> CO2 + Dianteisoheptadecanoylphosphatidylethanolamine  (cytosol)

83. anteisoheptadecanoyl-Diacylglycerol kinase (rxn10254_c), EC 2.7.1.107
   ADP + 1,2-dianteisoheptadecanoyl-sn-glycerol 3-phosphate -> ATP + 1,2-Dianteisoheptadecanoyl-sn-glycerol  (cytosol)

84. anteisoheptadecanoyl-UDP-glucosyltransferase (monoglucosyl) (rxn10284_c)
   UDP-glucose + 1,2-Dianteisoheptadecanoyl-sn-glycerol -> UDP + Monoglucosyl-1,2 dianteisoheptadecanoylglycerol  (cytosol)

85. anteisoheptadecanoyl-UDP-glucosyltransferase (diglucosyl) (rxn10275_c)
   UDP-glucose + Monoglucosyl-1,2 dianteisoheptadecanoylglycerol -> UDP + Diglucosyl-1,2 dianteisoheptadecanoylglycerol  (cytosol)

86. anteisoheptadecanoyl-lipoteichoic acid synthesis (n=24), linked, unsubstituted (rxn10293_c), EC 2.7.8.12
   24 CDPglycerol + Diglucosyl-1,2 dianteisoheptadecanoylglycerol <-> 24 CMP + 24 H+ + Anteisoheptadecanoyllipoteichoic acid (n=24), linked, unsubstituted  (cytosol)
   Genes: 575606_._3_._peg_._1480

87. anteisoheptadecanoyl-lipoteichoic acid synthesis (n=24), linked, glucose substituted (rxn10302_c), EC 2.4.1.52
   24 UDP-glucose + Anteisoheptadecanoyllipoteichoic acid (n=24), linked, unsubstituted <-> 24 UDP + Anteisoheptadecanoyllipoteichoic acid (n=24), linked, glucose substituted  (cytosol)
   Genes: 575606_._3_._peg_._1477

88. anteisoheptadecanoyl-lipoteichoic acid synthesis (n=24), unlinked, D-alanine substituted (rxn10320_c)
   24 ATP + 24 D-Alanine + Anteisoheptadecanoyllipoteichoic acid (n=24), linked, unsubstituted -> 24 PPi + 24 AMP + 48 H+ + Anteisoheptadecanoyllipoteichoic acid (n=24), linked, D-alanine substituted  (cytosol)
   Genes: 575606_._3_._peg_._917

89. anteisoheptadecanoyl-lipoteichoic acid synthesis (n=24), linked, N-acetylglucosamine substituted (rxn10311_c), EC 2.7.8.-
   24 UDP-N-acetylglucosamine + Anteisoheptadecanoyllipoteichoic acid (n=24), linked, unsubstituted -> 24 UDP + Anteisoheptadecanoyllipoteichoic acid (n=24), linked, N-acetyl-D-glucosamine  (cytosol)

90. quinone reductase (rxn08976_c), EC 1.6.5.2, 1.6.5.3
   NADH + H+ + 2-Demethylmenaquinone 8 <-> NAD + 2-Demethylmenaquinol 8  (cytosol)
   Genes: 575606_._3_._peg_._1384

91. rxn03185 (rxn03185_c), EC 2.4.99.8
   CMP-N-acetylneuraminate + GD1a <-> CMP + H+ + GT1b  (cytosol)
   Genes: 575606_._3_._peg_._326

92. ATP:sedoheptulose 1-phosphotransferase (rxn02703_c), EC 2.7.1.3
   ATP + Volemulose <-> ADP + Sedoheptulose 1-phosphate  (cytosol)
   Genes: 575606_._3_._peg_._852

93. reduced-riboflavin:NAD+ oxidoreductase (rxn08521_c), EC 1.5.1.30, 1.5.1.41
   NADH + 2 H+ + Riboflavin <-> NAD + Reduced riboflavin  (cytosol)
   Genes: 575606_._3_._peg_._329

94. NAD kinase (dTTP) (rxn10060_c), EC 2.7.1.23
   NAD + TTP <-> NADP + H+ + dTDP  (cytosol)
   Genes: 575606_._3_._peg_._497

95. methionyl aminopeptidase (rxn12638_c)
   H2O + gly-pro-L -> Glycine + L-Proline  (cytosol)
   Genes: 575606_._3_._peg_._527 or 575606_._3_._peg_._333

96. isotetradecanoyl-phosphatidate cytidylyltransferase (rxn10222_c), EC 2.7.7.41
   CTP + 1,2-diisotetradecanoyl-sn-glycerol 3-phosphate <-> PPi + H+ + CDP-1,2-diisotetradecanoylglycerol  (cytosol)
   Genes: 575606_._3_._peg_._263

97. lactate oxidation (rxn08792_c), EC 1.1.2.3
   L-Lactate + Ubiquinone-8 -> Pyruvate + Ubiquinol-8  (cytosol)
   Genes: 575606_._3_._peg_._217

98. Citramalyl-CoA hydro-lyase (rxn01804_c), EC 4.2.1.56
   Citramalyl-CoA <-> H2O + Itaconyl-CoA  (cytosol)
   Genes: 575606_._3_._peg_._774

99. Biuret amidohydrolase (rxn03848_c), EC 3.5.1.84
   H2O + H+ + Biuret <-> CO2 + NH3 + Urea  (cytosol)
   Genes: 575606_._3_._peg_._1377 or 575606_._3_._peg_._684

100. Undecaprenyl-diphospho-N-acetylmuramoyl-(N-acetylglucosamine)- (rxn03406_c), EC 6.3.1.2
   ATP + NH3 + Undecaprenyl-diphospho-N-acetylmuramoyl-(N-acetylglucosamine)-L-alanyl-D-glutamyl-L-lysyl-D-alanyl-D-alanine -> ADP + Phosphate + H+ + Undecaprenyl-diphospho-N-acetylmuramoyl-(N-acetylglucosamine)-L-alanyl-D-glutaminyl-L-lysyl-D-alanyl-D-alanine  (cytosol)
   Genes: 575606_._3_._peg_._52

101. guanylate kinase (GMP:dATP) (rxn09562_c)
   H+ + dATP + GMP <-> GDP + dADP  (cytosol)
   Genes: 575606_._3_._peg_._322

102. rxn03282 (rxn03282_c), EC 1.1.1.1
   NAD + 5beta-Cholestane-3alpha,7alpha,26-triol <-> NADH + H+ + 3alpha,7alpha-Dihydroxy-5beta-cholestan-26-al  (cytosol)
   Genes: 575606_._3_._peg_._19 or 575606_._3_._peg_._20 or 575606_._3_._peg_._21 or 575606_._3_._peg_._755

103. Isomaltose 6-alpha-D-glucanohydrolase (rxn01259_c), EC 3.2.1.10
   H2O + Brachiose -> 2 D-Glucose  (cytosol)
   Genes: 575606_._3_._peg_._895

104. Maltodextrin glucosidase (maltopentaose) (rxn08934_c)
   H2O + Maltopentaose <-> D-Glucose + Maltotetraose  (cytosol)
   Genes: 575606_._3_._peg_._895

105. Maltodextrin glucosidase (maltohexaose) (rxn08935_c)
   H2O + Maltohexaose <-> D-Glucose + Maltopentaose  (cytosol)
   Genes: 575606_._3_._peg_._895

106. Maltodextrin glucosidase (maltotetraose) (rxn08933_c)
   H2O + Maltotetraose <-> D-Glucose + Amylotriose  (cytosol)
   Genes: 575606_._3_._peg_._895

107. D-glucose aldose-ketose-isomerase (rxn00223_c), EC 5.3.1.5
   D-Glucose <-> D-Fructose  (cytosol)
   Genes: 575606_._3_._peg_._613

108. ATP:D-fructose 6-phosphotransferase (rxn00547_c), EC 2.7.1.1, 2.7.1.4
   ATP + D-Fructose <-> ADP + H+ + D-fructose-6-phosphate  (cytosol)
   Genes: 575606_._3_._peg_._1105

109. ITP:D-fructose-6-phosphate 1-phosphotransferase (rxn00557_c), EC 2.7.1.11
   ITP + D-fructose-6-phosphate <-> H+ + IDP + D-fructose-1,6-bisphosphate  (cytosol)
   Genes: 575606_._3_._peg_._939 or 575606_._3_._peg_._940

110. UTP:D-fructose-6-phosphate 1-phosphotransferase (rxn00556_c), EC 2.7.1.11
   UTP + D-fructose-6-phosphate <-> UDP + H+ + D-fructose-1,6-bisphosphate  (cytosol)
   Genes: 575606_._3_._peg_._939 or 575606_._3_._peg_._940

111. ADP:D-fructose-6-phosphate 1-phosphotransferase (rxn04043_c), EC 2.7.1.146
   ADP + D-fructose-6-phosphate <-> AMP + 2 H+ + D-fructose-1,6-bisphosphate  (cytosol)
   Genes: 575606_._3_._peg_._1034 or 575606_._3_._peg_._546 or 575606_._3_._peg_._782

112. CTP:D-fructose-6-phosphate 1-phosphotransferase (rxn00554_c), EC 2.7.1.11
   CTP + D-fructose-6-phosphate <-> H+ + CDP + D-fructose-1,6-bisphosphate  (cytosol)
   Genes: 575606_._3_._peg_._939 or 575606_._3_._peg_._940

113. D-mannose-6-phosphate aldose-ketose-isomerase (rxn00559_c), EC 5.3.1.8
   D-mannose-6-phosphate <-> D-fructose-6-phosphate  (cytosol)
   Genes: 575606_._3_._peg_._60